Cardiolipin Biosynthesis CL(22:5(7Z,10Z,13Z,16Z,19Z)/22:5(7Z,10Z,13Z,16Z,19Z)/14:0/22:5(4Z,7Z,10Z,13Z,16Z)) (SMP0255353)

Organism: Homo sapiens
Category: Metabolite Pathway / Metabolic

Description
Cardiolipin (CL) is an important component of the inner mitochondrial membrane where it constitutes about 20% of the total lipid composition. It is essential for the optimal function of numerous enzymes that are involved in mitochondrial energy metabolism (Wikipedia). Cardiolipin biosynthesis occurs mainly in the mitochondria, but there also exists an alternative synthesis route for CDP-diacylglycerol that takes place in the endoplasmic reticulum. This second route may supplement this pathway. All membrane-localized enzymes are coloured dark green in the image. First, dihydroxyacetone phosphate (or glycerone phosphate) from glycolysis is used by the cytosolic enzyme glycerol-3-phosphate dehydrogenase [NAD(+)] to synthesize sn-glycerol 3-phosphate. Second, the mitochondrial outer membrane enzyme glycerol-3-phosphate acyltransferase esterifies an acyl-group to the sn-1 position of sn-glycerol 3-phosphate to form 1-acyl-sn-glycerol 3-phosphate (lysophosphatidic acid or LPA). Third, the enzyme 1-acyl-sn-glycerol-3-phosphate acyltransferase converts LPA into phosphatidic acid (PA or 1,2-diacyl-sn-glycerol 3-phosphate) by esterifying an acyl-group to the sn-2 position of the glycerol backbone. PA is then transferred to the inner mitochondrial membrane to continue cardiolipin synthesis. Fourth, magnesium-dependent phosphatidate cytidylyltransferase catalyzes the conversion of PA into CDP-diacylglycerol. Fifth, CDP-diacylglycerol--glycerol-3-phosphate 3-phosphatidyltransferase synthesizes phosphatidylglycerophosphate (PGP). Sixth, phosphatidylglycerophosphatase and protein-tyrosine phosphatase dephosphorylates PGP to form phosphatidylglycerol (PG). Last, cardiolipin synthase catalyzes the synthesis of cardiolipin by transferring a phosphatidyl group from a second CDP-diacylglycerol to PG. It requires a divalent metal cation cofactor.

References
PMID 16678169, PMID 21173190, PMID 22409430, PMID 18238778, PMID 16460752, PMID 24549054, PMID 7772607, PMID 14702039, PMID 17974005